Glyoxylate and dicarboxylate metabolism in Succinatimonas hippei (metagenomic species pangenome msp_1276)
Subsystem of Gut microbiome atlas model msp_1276, a genome-scale metabolic model of Succinatimonas hippei (metagenomic species pangenome msp_1276). It holds 12 reactions.
The model file names no subsystems; reactions are grouped by the subsystem or pathway that their identifiers have in BiGG, VMH, KEGG or MetaCyc, so a group may be only a fragment of its pathway.

reaction | equation | compartment | EC | gene rule | PMID
rxn00328: 4-Hydroxy-2-oxoglutarate glyoxylate-lyase | 4-Hydroxy-2-oxoglutarate -> Pyruvate + Glyoxalate | cytosol | 4.1.3.16, 4.1.1.3, 4.1.2.14 | - | -
rxn00324: Glycolate:NADP+ oxidoreductase | NADPH + Glyoxalate + H+ -> NADP + Glycolate | cytosol | 1.1.1.79, 1.1.1.26 | - | -
rxn00333: (S)-2-Hydroxy-acid:oxygen 2-oxidoreductase | O2 + Glycolate -> H2O2 + Glyoxalate | cytosol | 1.1.3.15 | - | -
rxn00512: Glycolate:NAD+ oxidoreductase | NADH + Glyoxalate + H+ -> NAD + Glycolate | cytosol | 1.1.1.26, 1.1.1.29 | - | -
rxn00691: 10-Formyltetrahydrofolate amidohydrolase | H2O + 10-Formyltetrahydrofolate -> Formate + H+ + Tetrahydrofolate | cytosol | 3.5.1.10 | - | -
rxn00371: Formate:NAD+ oxidoreductase | NAD + Formate -> NADH + CO2 | cytosol | 1.2.1.2 | - | -
rxn00908: glycine synthase | NAD + Glycine + Tetrahydrofolate <-> NADH + CO2 + NH3 + 5-10-Methylenetetrahydrofolate | cytosol | 2.1.2.10 | - | -
rxn00980: 2-Phosphoglycolate phosphohydrolase | H2O + 2-Phosphoglycolate -> Phosphate + H+ + Glycolate | cytosol | 3.1.3.18 | - | -
rxn01280: (R)-Glycerate:NAD+ oxidoreductase | NADH + H+ + Tartronate semialdehyde -> NAD + Glycerate | cytosol | 1.1.1.60 | - | -
rxn01281: (R)-Glycerate:NADP+ oxidoreductase | NADPH + H+ + Tartronate semialdehyde -> NADP + Glycerate | cytosol | 1.1.1.60 | - | -
rxn01305: Glycol:NAD+ oxidoreductase | NAD + 1,2-Ethanediol <-> NADH + H+ + Glycolaldehyde | cytosol | 1.1.1.77 | - | -
rxn12822: L-Glutamate:ferredoxin oxidoreductase (transaminating) | 2-Oxoglutarate + L-Glutamine + 2 H+ + 2 Reducedferredoxin -> 2 L-Glutamate + 2 Oxidizedferredoxin | cytosol | 1.4.7.1 | - | -